blankName (saracardoso/Metabolic_Models): Glycosphingolipid biosynthesis-ganglio series
Organism: Homo sapiens
32 reactions and 24 genes.

1. MAR00815, EC 2.4.1.92
   LacCer pool + UDP-N-acetyl-D-galactosamine -> GA2 + H+ + UDP  (cytosol)
   Genes: B4GALNT1 Closed in the default model.

2. MAR00816, EC 2.4.1.62
   GA2 + UDP-galactose -> GA1 + H+ + UDP  (cytosol)
   Genes: B3GALT4

3. MAR00817, EC 2.4.99.4
   CMP-N-acetylneuraminate + GA1 -> CMP + GM1b + H+  (cytosol)
   Genes: ST3GAL1 or ST3GAL4 or ST3GAL2 Closed in the default model.

4. MAR00822, EC 2.4.99.-
   CMP-N-acetylneuraminate + GM1b -> CMP + GD1c + H+  (cytosol)
   Genes: ST8SIA5 Closed in the default model.

5. MAR00823, EC 2.4.99.-, 2.4.99.7
   CMP-N-acetylneuraminate + GM1b -> CMP + GD1a + H+  (cytosol)
   Genes: ST6GALNAC5 or ST6GALNAC4 or ST6GALNAC6 or ST6GALNAC3 Closed in the default model.

6. MAR00838, EC 3.2.1.18
   GD1a + H2O -> GM1 + N-acetylneuraminate  (cytosol)
   Genes: NEU2 or NEU3 or NEU4 or NEU1 Closed in the default model.

7. MAR00830, EC 3.2.1.23
   GM1 + H2O -> galactose + GM2  (cytosol)
   Genes: LCT and GLB1L and GLB1 and TMPPE Closed in the default model.

8. MAR00828, EC 3.2.1.52
   GM2 + H2O -> GM3 + N-acetylgalactosamine  (cytosol)
   Genes: HEXB or HEXD or HEXA Closed in the default model.

9. MAR00825, EC 3.2.1.18
   GM3 + H2O -> LacCer pool + N-acetylneuraminate  (cytosol)
   Genes: NEU2 or NEU3 or NEU4 or NEU1 Closed in the default model.

10. MAR00824, EC 2.4.99.9
   CMP-N-acetylneuraminate + LacCer pool -> CMP + GM3 + H+  (cytosol)
   Genes: ST3GAL5

11. MAR00827, EC 2.4.1.92
   GM3 + UDP-N-acetyl-D-galactosamine -> GM2 + H+ + UDP  (cytosol)
   Genes: B4GALNT1

12. MAR00829, EC 2.4.1.62
   GM2 + UDP-galactose -> GM1 + H+ + UDP  (cytosol)
   Genes: B3GALT4 Closed in the default model.

13. MAR00837, EC 2.4.99.4
   CMP-N-acetylneuraminate + GM1 -> CMP + GD1a + H+  (cytosol)
   Genes: ST3GAL1 or ST3GAL4 or ST3GAL2 Closed in the default model.

14. MAR00839, EC 2.4.99.-
   CMP-N-acetylneuraminate + GD1a -> CMP + GT1a + H+  (cytosol)
   Genes: ST8SIA5 Closed in the default model.

15. MAR00854, EC 2.4.99.8
   CMP-N-acetylneuraminate + GT1a -> CMP + GQ1b + H+  (cytosol)
   Genes: ST8SIA1 Closed in the default model.

16. MAR00847, EC 3.2.1.18
   GQ1b + H2O -> GT1b + N-acetylneuraminate  (cytosol)
   Genes: NEU2 or NEU3 or NEU4 or NEU1 Closed in the default model.

17. MAR00845, EC 3.2.1.18
   GT1b + H2O -> GD1b + N-acetylneuraminate  (cytosol)
   Genes: NEU2 or NEU3 or NEU4 or NEU1 Closed in the default model.

18. MAR00844, EC 2.4.99.4
   CMP-N-acetylneuraminate + GD1b -> CMP + GT1b + H+  (cytosol)
   Genes: ST3GAL1 or ST3GAL4 or ST3GAL2 Closed in the default model.

19. MAR00846, EC 2.4.99.-
   CMP-N-acetylneuraminate + GT1b -> CMP + GQ1b + H+  (cytosol)
   Genes: ST8SIA5 Closed in the default model.

20. MAR00848, EC 2.4.99.-
   CMP-N-acetylneuraminate + GT1b -> CMP + GQ1balpha + H+  (cytosol)
   Genes: ST6GALNAC6 Closed in the default model.

21. MAR00853, EC 2.4.99.8
   CMP-N-acetylneuraminate + GD1a -> CMP + GT1b + H+  (cytosol)
   Genes: ST8SIA1 Closed in the default model.

22. MAR00852, EC 2.4.99.8
   CMP-N-acetylneuraminate + GM1 -> CMP + GD1b + H+  (cytosol)
   Genes: ST8SIA1

23. MAR00850, EC 3.2.1.18
   GM2 + H2O -> GA2 + N-acetylneuraminate  (cytosol)
   Genes: NEU2 or NEU3 or NEU4 or NEU1

24. MAR00821, EC 3.2.1.52
   GA2 + H2O -> LacCer pool + N-acetylgalactosamine  (cytosol)
   Genes: HEXB or HEXD or HEXA Closed in the default model.

25. MAR00849, EC 2.4.99.9
   CMP-N-acetylneuraminate + GA2 -> CMP + GM2 + H+  (cytosol)
   Genes: ST6GALNAC2 or ST3GAL5 Closed in the default model.

26. MAR00851, EC 2.4.99.8
   CMP-N-acetylneuraminate + GM2 -> CMP + GD2 + H+  (cytosol)
   Genes: ST8SIA1 Closed in the default model.

27. MAR00843, EC 2.4.1.62
   GD2 + UDP-galactose -> GD1b + H+ + UDP  (cytosol)
   Genes: B3GALT4 Closed in the default model.

28. MAR00841, EC 2.4.99.8
   CMP-N-acetylneuraminate + GM3 -> CMP + GD3 + H+  (cytosol)
   Genes: ST8SIA1 Closed in the default model.

29. MAR00842, EC 2.4.1.92
   GD3 + UDP-N-acetyl-D-galactosamine -> GD2 + H+ + UDP  (cytosol)
   Genes: B4GALNT1 Closed in the default model.

30. MAR00855, EC 2.4.99.8, 2.4.99.-
   CMP-N-acetylneuraminate + GD3 -> CMP + GT3 + H+  (cytosol)
   Genes: ST8SIA5 or ST8SIA1 Closed in the default model.

31. MAR00819, EC 3.2.1.23
   GA1 + H2O -> GA2 + galactose  (cytosol)
   Genes: LCT and GLB1L and GLB1 and TMPPE Closed in the default model.

32. MAR00820, EC 2.4.99.9
   CMP-N-acetylneuraminate + GA1 -> CMP + GM1 + H+  (cytosol)
   Genes: ST3GAL5